A KEGG organism pathway
Organism: Brevibacterium sp. BDJS002 (Prokaryotes > Bacteria > Actinomycetota > Brevibacterium)
Projected from a reference pathway through KEGG orthologs, so not all of it need apply to this organism.
Only part of this genome's gene assignments is listed here.

Reactions
* UDP-N-acetyl-alpha-D-glucosamine => UDP-N-acetyl-3-(1-carboxyvinyl)-D-glucosamine. Phosphoenolpyruvate + UDP-N-acetyl-alpha-D-glucosamine <=> UDP-N-acetyl-3-(1-carboxyvinyl)-D-glucosamine + Orthophosphate (R00660, EC 2.5.1.7). Catalysed by UDP-N-acetylglucosamine 1-carboxyvinyltransferase: murA (PGC08_09110), murA (PGC08_13305).
* UDP-N-acetylmuramate => UDP-N-acetylmuramoyl-L-alanine. ATP + UDP-N-acetylmuramate + L-Alanine <=> ADP + Orthophosphate + UDP-N-acetylmuramoyl-L-alanine (R03193, EC 6.3.2.8). Catalysed by UDP-N-acetylmuramate--alanine ligase: murC (PGC08_11910).
* UDP-N-acetylmuramoyl-L-alanine => UDP-N-acetylmuramoyl-L-alanyl-D-glutamate. ATP + UDP-N-acetylmuramoyl-L-alanine + D-Glutamate <=> ADP + Orthophosphate + UDP-N-acetylmuramoyl-L-alanyl-D-glutamate (R02783, EC 6.3.2.9). Catalysed by UDP-N-acetylmuramoylalanine--D-glutamate ligase: murD (PGC08_11925).
* UDP-N-acetylmuramoyl-L-alanyl-gamma-D-glutamyl-L-lysine + D-Alanyl-D-alanine => UDPMurNAc(oyl-L-Ala-D-gamma-Glu-L-Lys-D-Ala-D-Ala). ATP + UDP-N-acetylmuramoyl-L-alanyl-gamma-D-glutamyl-L-lysine + D-Alanyl-D-alanine <=> ADP + Orthophosphate + UDPMurNAc(oyl-L-Ala-D-gamma-Glu-L-Lys-D-Ala-D-Ala) (R04573, EC 6.3.2.10). Catalysed by UDP-N-acetylmuramoyl-tripeptide--D-alanyl-D-alanine ligase: PGC08_11935.
* UDPMurNAc(oyl-L-Ala-D-gamma-Glu-L-Lys-D-Ala-D-Ala) + di-trans,poly-cis-Undecaprenyl phosphate => MurAc(oyl-L-Ala-D-gamma-Glu-L-Lys-D-Ala-D-Ala)-diphospho-undecaprenol. UDPMurNAc(oyl-L-Ala-D-gamma-Glu-L-Lys-D-Ala-D-Ala) + di-trans,poly-cis-Undecaprenyl phosphate <=> UMP + MurAc(oyl-L-Ala-D-gamma-Glu-L-Lys-D-Ala-D-Ala)-diphospho-undecaprenol (R05629, EC 2.7.8.13). Catalysed by phospho-N-acetylmuramoyl-pentapeptide-transferase: mraY (PGC08_11930).
* UDP-N-acetylmuramoyl-L-alanyl-gamma-D-glutamyl-meso-2,6-diaminopimelate + D-Alanyl-D-alanine => UDP-N-acetylmuramoyl-L-alanyl-D-glutamyl-6-carboxy-L-lysyl-D-alanyl-D-alanine. ATP + UDP-N-acetylmuramoyl-L-alanyl-gamma-D-glutamyl-meso-2,6-diaminopimelate + D-Alanyl-D-alanine <=> ADP + Orthophosphate + UDP-N-acetylmuramoyl-L-alanyl-D-glutamyl-6-carboxy-L-lysyl-D-alanyl-D-alanine (R04617, EC 6.3.2.10). Catalysed by UDP-N-acetylmuramoyl-tripeptide--D-alanyl-D-alanine ligase: PGC08_11935.
* UDP-N-acetylmuramoyl-L-alanyl-D-glutamyl-6-carboxy-L-lysyl-D-alanyl-D-alanine + di-trans,poly-cis-Undecaprenyl phosphate => Undecaprenyl-diphospho-N-acetylmuramoyl-L-alanyl-D-glutamyl-meso-2,6-diaminopimeloyl-D-alanyl-D-alanine. UDP-N-acetylmuramoyl-L-alanyl-D-glutamyl-6-carboxy-L-lysyl-D-alanyl-D-alanine + di-trans,poly-cis-Undecaprenyl phosphate <=> UMP + Undecaprenyl-diphospho-N-acetylmuramoyl-L-alanyl-D-glutamyl-meso-2,6-diaminopimeloyl-D-alanyl-D-alanine (R05630, EC 2.7.8.13). Catalysed by phospho-N-acetylmuramoyl-pentapeptide-transferase: mraY.
* trans,trans-Farnesyl diphosphate => di-trans,poly-cis-Undecaprenyl diphosphate. trans,trans-Farnesyl diphosphate + 8 Isopentenyl diphosphate <=> di-trans,poly-cis-Undecaprenyl diphosphate + 8 Diphosphate (R06447, EC 2.5.1.31). Catalysed by undecaprenyl diphosphate synthase: PGC08_11630.

Other genes on the map
* ftsW (PGC08_11920): putative lipid II flippase FtsW [K03588; EC 2.4.99.28]

This pathway is Peptidoglycan biosynthesis - Brevibacterium sp. BDJS002.
KEGG pathway breb00550
Class: Metabolism > Glycan biosynthesis and metabolism

Peptidoglycan is a macromolecule made of long aminosugar strands cross-linked by short peptides. It forms the cell wall in bacteria surrounding the cytoplasmic membrane. The glycan strands are typically comprised of repeating N-acetylglucosamine (GlcNAc) and N-acetylmuramic acid (MurNAc) disaccharides. Each MurNAc is linked to a peptide of three to five amino acid residues. Disaccharide subunits are first assembled on the cytoplasmic side of the bacterial membrane on a polyisoprenoid anchor (lipid I and II). Polymerization of disaccharide subunits by transglycosylases and cross-linking of glycan strands by transpeptidases occur on the other side of the membrane. Bacterial cell wall biosynthesis inhibitors form a major class of antibiotics.
